Cardiolipin Biosynthesis CL(i-12:0/a-15:0/i-14:0/a-25:0) (SMP0049916, PW050824)

Organism: Homo sapiens
Category: Metabolite Pathway / Disease

Summary
Cardiolipin (CL) is an important component of the inner mitochondrial membrane where it constitutes about 20% of the total lipid composition. It is essential for the optimal function of numerous enzymes that are involved in mitochondrial energy metabolism. (Wikipedia) Cardiolipin biosynthesis occurs mainly in the mitochondria, but there also exists an alternative synthesis route for CDP-diacylglycerol that takes place in the endoplasmic reticulum. This second route may supplement this pathway. All membrane-localized enzymes are coloured dark green in the image. First, dihydroxyacetone phosphate (or glycerone phosphate) from glycolysis is used by the cytosolic enzyme glycerol-3-phosphate dehydrogenase [NAD(+)] to synthesize sn-glycerol 3-phosphate. Second, the mitochondrial outer membrane enzyme glycerol-3-phosphate acyltransferase esterifies an acyl-group to the sn-1 position of sn-glycerol 3-phosphate to form 1-acyl-sn-glycerol 3-phosphate (lysophosphatidic acid or LPA). Third, the enzyme 1-acyl-sn-glycerol-3-phosphate acyltransferase converts LPA into phosphatidic acid (PA or 1,2-diacyl-sn-glycerol 3-phosphate) by esterifying an acyl-group to the sn-2 position of the glycerol backbone. PA is then transferred to the inner mitochondrial membrane to continue cardiolipin synthesis. Fourth, magnesium-dependent phosphatidate cytidylyltransferase catalyzes the conversion of PA into CDP-diacylglycerol. Fifth, CDP-diacylglycerol--glycerol-3-phosphate 3-phosphatidyltransferase synthesizes phosphatidylglycerophosphate (PGP). Sixth, phosphatidylglycerophosphatase and protein-tyrosine phosphatase dephosphorylates PGP to form phosphatidylglycerol (PG). Last, cardiolipin synthase catalyzes the synthesis of cardiolipin by transferring a phosphatidyl group from a second CDP-diacylglycerol to PG. It requires a divalent metal cation cofactor. Newly synthesized cardiolipins undergo remodeling, a process carried out by the enzyme tafazzin. A mutated tafazzin gene disrupts this post-synthetic remodeling and causes Barth syndrome (BTHS), an X-linked human disease (PMID: 16973164). BTHS patients seem to lack acyl specificity and consequently, many potential cardiolipin species can exist (PMID: 16226238).

Reactions
1. NADH + Dihydroxyacetone phosphate + Hydrogen Ion => NAD + Glycerol 3-phosphate; enzyme: Glycerol-3-phosphate dehydrogenase [NAD(+)], cytoplasmic (GPD1)
2. Isododecanoyl-CoA + Glycerol 3-phosphate => Coenzyme A + LPA(i-12:0/0:0); enzyme: Glycerol-3-phosphate acyltransferase 1, mitochondrial (GPAM)
3. LPA(i-12:0/0:0) + Anteisopentadecanoyl-CoA => Coenzyme A + PA(i-12:0/a-15:0); enzyme: 1-acyl-sn-glycerol-3-phosphate acyltransferase epsilon (AGPAT5)
4. Cytidine triphosphate + PA(i-12:0/a-15:0) => CDP-DG(i-12:0/a-15:0) + Pyrophosphate; enzyme: Phosphatidate cytidylyltransferase 2 (CDS2); EC 2.7.7.41
5. CDP-DG(i-12:0/a-15:0) + Glycerol 3-phosphate => Cytidine monophosphate + PGP(i-12:0/a-15:0); enzyme: CDP-diacylglycerol--glycerol-3-phosphate 3-phosphatidyltransferase, mitochondrial (PGS1); EC 2.7.8.5
6. Water + PGP(i-12:0/a-15:0) => PG(i-12:0/a-15:0) + Phosphate; enzyme: Phosphatidylglycerophosphatase and protein-tyrosine phosphatase 1 (PTPMT1)
7. CDP-DG(i-14:0/a-25:0) + PG(i-12:0/a-15:0) => Cytidine monophosphate + CL(i-12:0/a-15:0/i-14:0/a-25:0); enzyme: Cardiolipin synthase (CRLS1)

Linked pathways
Glycolysis via Dihydroxyacetone phosphate

Proteins
Phosphatidate cytidylyltransferase 2 (CDS2, O95674); Cardiolipin synthase (CRLS1, Q9UJA2); CDP-diacylglycerol--glycerol-3-phosphate 3-phosphatidyltransferase, mitochondrial (PGS1, Q32NB8); Glycerol-3-phosphate acyltransferase 1, mitochondrial (GPAM, Q9HCL2); Glycerol-3-phosphate dehydrogenase [NAD(+)], cytoplasmic (GPD1, P21695); Phosphatidylglycerophosphatase and protein-tyrosine phosphatase 1 (PTPMT1, Q8WUK0); 1-acyl-sn-glycerol-3-phosphate acyltransferase epsilon (AGPAT5, Q9NUQ2)

Metabolites
Anteisopentadecanoyl-CoA; CDP-DG(i-12:0/a-15:0); CDP-DG(i-14:0/a-25:0); CL(i-12:0/a-15:0/i-14:0/a-25:0); Coenzyme A; Cytidine monophosphate; Cytidine triphosphate; Dihydroxyacetone phosphate; Glycerol 3-phosphate; Hydrogen Ion; Isododecanoyl-CoA; LPA(i-12:0/0:0); NAD; NADH; PA(i-12:0/a-15:0); PG(i-12:0/a-15:0); PGP(i-12:0/a-15:0); Phosphate; Pyrophosphate; Water

References
PMID 16678169, PMID 21173190, PMID 22409430, PMID 18238778, PMID 16460752, PMID 24549054, PMID 7772607, PMID 14702039, PMID 17974005